Ubiquinone and other terpenoid-quinone biosynthesis in Gardnerella vaginalis
Subsystem of 2702.437 (emmamglass/bacterialvaginosis_interactions), a genome-scale metabolic model of Gardnerella vaginalis. It holds 7 reactions and 4 genes.
The model file names no subsystems; reactions are grouped by the subsystem or pathway that their identifiers have in BiGG, VMH, KEGG or MetaCyc, so a group may be only a fragment of its pathway.
The model names genes by KEGG entries, such as gvh:HMPREF9231_1230. These are probably homologs, not this organism's own genes.

- L-Tyrosine + 2-Oxoglutarate <-> L-Glutamate + p-hydroxyphenylpyruvate in the cytosol. Tyrosine Transaminase (EC 2.6.1.1, 2.6.1.5, 2.6.1.57), encoded by gvh:HMPREF9231_1230 or gvh:HMPREF9231_0222.
- 2-Polyprenyl-6-methoxy-1,4-benzoquinone + S-Adenosyl-L-methionine <-> 2-Polyprenyl-3-methyl-6-methoxy-1,4-benzoquinone + S-Adenosyl-homocysteine + H+ in the cytosol. R08774 (EC 2.1.1.201), encoded by mbar:MSBR2_2594.
- 2dmmq7 + S-Adenosyl-L-methionine <-> mql7 + S-Adenosyl-homocysteine + H+ in the cytosol. S-Adenosyl-L-Methione:Demethylmenaquinone Methyltransferase (EC 2.1.1.163), encoded by mbar:MSBR2_2594.
- Demethylmenaquinol + S-Adenosyl-L-methionine <-> Menaquinol + S-Adenosyl-homocysteine + H+ in the cytosol. S-adenosyl-L-methione:demethylmenaquinol methyltransferase (EC 2.1.1.163), encoded by mbar:MSBR2_2594.
- 2-Octaprenyl-6-methoxy-1,4-benzoquinone + S-Adenosyl-L-methionine -> 2-Octaprenyl-3-methyl-6-methoxy-1,4-benzoquinone + S-Adenosyl-homocysteine + H+ in the cytosol. rxn03397_c (EC 2.1.1.201), encoded by mbar:MSBR2_2594.
- 1-4-Dihydroxy-2-naphthoate + Phytyl diphosphate -> Demethylphylloquinone + CO2 + PPi + 2 H+ in the cytosol. rxn04673 (EC 2.5.1.-), encoded by gvh:HMPREF9231_0993.
- Demethylphylloquinone + S-Adenosyl-L-methionine -> Vitamin K1 + S-Adenosyl-homocysteine + H+ in the cytosol. rxn04674 (EC 2.1.1.163), encoded by mbar:MSBR2_2594.